AGORA2 Streptococcus sanguinis SK49: Nucleotide sugar metabolism
Organism: Streptococcus sanguinis SK49
3 reactions and 6 genes.

1. Glucose-1-Phosphate Thymidylyltransferase, EC 2.7.7.24
   dTTP + D-Glucose 1-phosphate + H+ -> dTDP-glucose(2-) + Diphosphate  (cytosol)
   Genes: WP_002897349.1 or HMPREF9380_RS05600

2. DTDPglucose 4, 6-Dehydratase, EC 4.2.1.46
   dTDP-glucose(2-) -> dTDP-4-dehydro-6-deoxy-alpha-D-glucose(2-) + H2O  (cytosol)
   Genes: WP_002933399.1 or HMPREF9380_RS05590

3. ATP:D-ribose-5-phosphate 1-phosphotransferase
   ATP + alpha-D-Ribose 5-phosphate <-> ADP + H+ + D-Ribose 1,5-bisphosphate  (cytosol)
   Genes: HMPREF9380_RS04560 or WP_002933789.1